Glycerophospholipid metabolism in Escherichia coli str. K-12 substr. MG1655 (part 1 of 2)
Subsystem of ReBMGlu (HelgeMonsson/MasterThesis), a genome-scale metabolic model of Escherichia coli str. K-12 substr. MG1655. It holds 248 reactions and 26 genes.
The model file names no subsystems; reactions are grouped by the subsystem or pathway that their identifiers have in BiGG, VMH, KEGG or MetaCyc, so a group may be only a fragment of its pathway.

1. Acyl-(acyl carrier protein):phosphate acyltransferase (C12:0)
   Dodecanoyl-ACP (n-C12:0ACP) + H+ + Phosphate => Acyl carrier protein + Dodecanoly-phosphate (n-C12:0)  (cytosol)
   Genes: acpP and plsX

2. Acyl-phosphate:glycerol-3-phosphate acyltransferase (C12:0)
   Dodecanoly-phosphate (n-C12:0) + Glycerol 3-phosphate => 1-dodecanoyl-sn-glycerol 3-phosphate + H+ + Phosphate  (cytosol)
   Genes: plsY

3. 1-tetradecanoyl-sn-glycerol 3-phosphate O-acyltransferase (n-C12:0), EC 2.3.1.51
   1-dodecanoyl-sn-glycerol 3-phosphate + Dodecanoyl-ACP (n-C12:0ACP) => Acyl carrier protein + 1,2-didodecanoyl-sn-glycerol 3-phosphate  (cytosol)
   Genes: plsC

4. CDP-diacylglycerol synthetase (n-C12:0), EC 2.7.7.41
   CTP + H+ + 1,2-didodecanoyl-sn-glycerol 3-phosphate => CDP-1,2-didodecanoylglycerol + Diphosphate  (cytosol)
   Genes: cdsA

5. CDP-Diacylglycerol pyrophostatase (n-C12:0), EC 3.6.1.26
   CDP-1,2-didodecanoylglycerol + H2O => CMP + 2 H+ + 1,2-didodecanoyl-sn-glycerol 3-phosphate  (cytosol)
   Genes: cdh

6. Phosphatidate phosphatase (n-C12:0)
   H2O + 1,2-didodecanoyl-sn-glycerol 3-phosphate => 1,2-Diacyl-sn-glycerol (didodecanoyl, n-C12:0) + Phosphate  (cytosol)
   Genes: pgpB

7. Diacylglycerol kinase (n-C12:0)
   1,2-Diacyl-sn-glycerol (didodecanoyl, n-C12:0) + ATP => ADP + H+ + 1,2-didodecanoyl-sn-glycerol 3-phosphate  (cytosol)
   Genes: dgkA

8. Phosphatidylglycerol synthase (n-C12:0), EC 2.7.8.5
   CDP-1,2-didodecanoylglycerol + Glycerol 3-phosphate => CMP + H+ + Phosphatidylglycerophosphate (didodecanoyl, n-C12:0)  (cytosol)
   Genes: pgsA

9. Phosphatidylglycerol phosphate phosphatase (n-C14:0), EC 3.1.3.27
   H2O + Phosphatidylglycerophosphate (didodecanoyl, n-C12:0) => Phosphatidylglycerol (didodecanoyl, n-C12:0) + Phosphate  (cytosol)
   Genes: pgpA or pgpB

10. Lysophospholipase L2 (acyltransferase, 2-acyl-glycerophosphoethanolamine, n-C12:0)
   2-Acyl-sn-glycero-3-phosphoethanolamine (n-C12:0) + Phosphatidylglycerol (didodecanoyl, n-C12:0) => Acyl phosphatidylglycerol (n-C12:0) + Sn-Glycero-3-phosphoethanolamine  (cytosol)
   Genes: pldB

11. Glycerophosphodiester phosphodiesterase (Glycerophosphoethanolamine), EC 3.1.4.2, 3.1.4.46
   Sn-Glycero-3-phosphoethanolamine + H2O => Ethanolamine + Glycerol 3-phosphate + H+  (cytosol)
   Genes: ugpQ

12. Acyl-phosphate:glycerol-3-phosphate acyltransferase (C14:0)
   Glycerol 3-phosphate + Tetradecanoyl-phosphate (n-C14:0) => 1-tetradecanoyl-sn-glycerol 3-phosphate + H+ + Phosphate  (cytosol)
   Genes: plsY

13. 1-tetradecanoyl-sn-glycerol 3-phosphate O-acyltransferase (n-C14:0), EC 2.3.1.51
   1-tetradecanoyl-sn-glycerol 3-phosphate + Myristoyl-ACP (n-C14:0ACP) => Acyl carrier protein + 1,2-ditetradecanoyl-sn-glycerol 3-phosphate  (cytosol)
   Genes: plsC

14. CDP-diacylglycerol synthetase (n-C14:0), EC 2.7.7.41
   CTP + H+ + 1,2-ditetradecanoyl-sn-glycerol 3-phosphate => CDP-1,2-ditetradecanoylglycerol + Diphosphate  (cytosol)
   Genes: cdsA

15. CDP-Diacylglycerol pyrophostatase (n-C14:0), EC 3.6.1.26
   CDP-1,2-ditetradecanoylglycerol + H2O => CMP + 2 H+ + 1,2-ditetradecanoyl-sn-glycerol 3-phosphate  (cytosol)
   Genes: cdh

16. Phosphatidate phosphatase (n-C14:0)
   H2O + 1,2-ditetradecanoyl-sn-glycerol 3-phosphate => 1,2-Diacyl-sn-glycerol (ditetradecanoyl, n-C14:0) + Phosphate  (cytosol)
   Genes: pgpB

17. Diacylglycerol kinase (n-C14:0)
   1,2-Diacyl-sn-glycerol (ditetradecanoyl, n-C14:0) + ATP => ADP + H+ + 1,2-ditetradecanoyl-sn-glycerol 3-phosphate  (cytosol)
   Genes: dgkA

18. Phosphatidylglycerol synthase (n-C14:0)
   CDP-1,2-ditetradecanoylglycerol + Glycerol 3-phosphate => CMP + H+ + Phosphatidylglycerophosphate (ditetradecanoyl, n-C14:0)  (cytosol)
   Genes: pgsA

19. Phosphatidylglycerol phosphate phosphatase (n-C14:0)
   H2O + Phosphatidylglycerophosphate (ditetradecanoyl, n-C14:0) => Phosphatidylglycerol (ditetradecanoyl, n-C14:0) + Phosphate  (cytosol)
   Genes: pgpA or pgpB

20. Lysophospholipase L2 (acyltransferase, 2-acyl-glycerophosphoethanolamine, n-C14:0)
   2-Acyl-sn-glycero-3-phosphoethanolamine (n-C14:0) + Phosphatidylglycerol (ditetradecanoyl, n-C14:0) => Acyl phosphatidylglycerol (n-C14:0) + Sn-Glycero-3-phosphoethanolamine  (cytosol)
   Genes: pldB

21. Lysophospholipase L2 (acyltransferase, 2-acyl-glycerophosphoglycerol, n-C14:0)
   2-Acyl-sn-glycero-3-phosphoglycerol (n-C14:0) + Phosphatidylglycerol (ditetradecanoyl, n-C14:0) => Acyl phosphatidylglycerol (n-C14:0) + Glycerophosphoglycerol  (cytosol)
   Genes: pldB

22. Glycerophosphodiester phosphodiesterase (Glycerophosphoglycerol), EC 3.1.4.46
   Glycerophosphoglycerol + H2O => Glycerol 3-phosphate + Glycerol + H+  (cytosol)
   Genes: ugpQ

23. Acyl-phosphate:glycerol-3-phosphate acyltransferase (C14:1)
   Glycerol 3-phosphate + Tetradecanoyl-phosphate (n-C14:1) => 1-tetradec-7-enoyl-sn-glycerol 3-phosphate + H+ + Phosphate  (cytosol)
   Genes: plsY

24. 1-tetradec-7-enoyl-sn-glycerol 3-phosphate O-acyltransferase (n-C14:1), EC 2.3.1.51
   1-tetradec-7-enoyl-sn-glycerol 3-phosphate + Cis-tetradec-7-enoyl-[acyl-carrier protein] (n-C14:1) => Acyl carrier protein + 1,2-ditetradec-7-enoyl-sn-glycerol 3-phosphate  (cytosol)
   Genes: plsC

25. CDP-diacylglycerol synthetase (n-C14:1), EC 2.7.7.41
   CTP + H+ + 1,2-ditetradec-7-enoyl-sn-glycerol 3-phosphate => CDP-1,2-ditetradec-7-enoylglycerol + Diphosphate  (cytosol)
   Genes: cdsA

26. CDP-Diacylglycerol pyrophostatase (n-C14:1), EC 3.6.1.26
   CDP-1,2-ditetradec-7-enoylglycerol + H2O => CMP + 2 H+ + 1,2-ditetradec-7-enoyl-sn-glycerol 3-phosphate  (cytosol)
   Genes: cdh

27. Phosphatidate phosphatase (n-C14:1)
   H2O + 1,2-ditetradec-7-enoyl-sn-glycerol 3-phosphate => 1,2-Diacyl-sn-glycerol (ditetradec-7-enoyl, n-C14:1) + Phosphate  (cytosol)
   Genes: pgpB

28. Diacylglycerol kinase (n-C14:1)
   1,2-Diacyl-sn-glycerol (ditetradec-7-enoyl, n-C14:1) + ATP => ADP + H+ + 1,2-ditetradec-7-enoyl-sn-glycerol 3-phosphate  (cytosol)
   Genes: dgkA

29. Phosphatidylglycerol synthase (n-C14:1)
   CDP-1,2-ditetradec-7-enoylglycerol + Glycerol 3-phosphate => CMP + H+ + Phosphatidylglycerophosphate (ditetradec-7-enoyl, n-C14:1)  (cytosol)
   Genes: pgsA

30. Phosphatidylglycerol phosphate phosphatase (n-C14:1)
   H2O + Phosphatidylglycerophosphate (ditetradec-7-enoyl, n-C14:1) => Phosphatidylglycerol (ditetradec-7-enoyl, n-C14:1) + Phosphate  (cytosol)
   Genes: pgpA or pgpB

31. Lysophospholipase L2 (acyltransferase, 2-acyl-glycerophosphoethanolamine, n-C14:1)
   2-Acyl-sn-glycero-3-phosphoethanolamine (n-C14:1) + Phosphatidylglycerol (ditetradec-7-enoyl, n-C14:1) => Acyl phosphatidylglycerol (n-C14:1) + Sn-Glycero-3-phosphoethanolamine  (cytosol)
   Genes: pldB

32. Lysophospholipase L2 (acyltransferase, 2-acyl-glycerophosphoglycerol, n-C14:1)
   2-Acyl-sn-glycero-3-phosphoglycerol (n-C14:1) + Phosphatidylglycerol (ditetradec-7-enoyl, n-C14:1) => Acyl phosphatidylglycerol (n-C14:1) + Glycerophosphoglycerol  (cytosol)
   Genes: pldB

33. Phosphatidylserine syntase (n-C14:1)
   CDP-1,2-ditetradec-7-enoylglycerol + L-Serine => CMP + H+ + Phosphatidylserine (ditetradec-7-enoyl, n-C14:1)  (cytosol)
   Genes: pssA

34. Phosphatidylserine decarboxylase (n-C14:1)
   H+ + Phosphatidylserine (ditetradec-7-enoyl, n-C14:1) => CO2 + Phosphatidylethanolamine (ditetradec-7-enoyl, n-C14:1)  (cytosol)
   Genes: psd

35. Acyl-phosphate:glycerol-3-phosphate acyltransferase (C16:0)
   Glycerol 3-phosphate + Hexadecanoyl-phosphate (n-C16:0) => 1-hexadecanoyl-sn-glycerol 3-phosphate + H+ + Phosphate  (cytosol)
   Genes: plsY

36. 1-hexadecanoyl-sn-glycerol 3-phosphate O-acyltransferase (n-C16:0), EC 2.3.1.51
   1-hexadecanoyl-sn-glycerol 3-phosphate + Palmitoyl-ACP (n-C16:0ACP) => Acyl carrier protein + 1,2-dihexadecanoyl-sn-glycerol 3-phosphate  (cytosol)
   Genes: plsC

37. CDP-diacylglycerol synthetase (n-C16:0), EC 2.7.7.41
   CTP + H+ + 1,2-dihexadecanoyl-sn-glycerol 3-phosphate => CDP-1,2-dihexadecanoylglycerol + Diphosphate  (cytosol)
   Genes: cdsA

38. CDP-Diacylglycerol pyrophostatase (n-C16:0), EC 3.6.1.26
   CDP-1,2-dihexadecanoylglycerol + H2O => CMP + 2 H+ + 1,2-dihexadecanoyl-sn-glycerol 3-phosphate  (cytosol)
   Genes: cdh

39. Phosphatidate phosphatase (n-C16:0), EC 3.1.3.4
   H2O + 1,2-dihexadecanoyl-sn-glycerol 3-phosphate => 1,2-Diacyl-sn-glycerol (dihexadecanoyl, n-C16:0) + Phosphate  (cytosol)
   Genes: pgpB

40. Diacylglycerol kinase (n-C16:0), EC 2.7.1.107
   1,2-Diacyl-sn-glycerol (dihexadecanoyl, n-C16:0) + ATP => ADP + H+ + 1,2-dihexadecanoyl-sn-glycerol 3-phosphate  (cytosol)
   Genes: dgkA

41. Phosphatidylglycerol synthase (n-C16:0), EC 2.7.8.5
   CDP-1,2-dihexadecanoylglycerol + Glycerol 3-phosphate => CMP + H+ + Phosphatidylglycerophosphate (dihexadecanoyl, n-C16:0)  (cytosol)
   Genes: pgsA

42. Phosphatidylglycerol phosphate phosphatase (n-C16:0), EC 3.1.3.27
   H2O + Phosphatidylglycerophosphate (dihexadecanoyl, n-C16:0) => Phosphatidylglycerol (dihexadecanoyl, n-C16:0) + Phosphate  (cytosol)
   Genes: pgpA or pgpB

43. Lysophospholipase L2 (acyltransferase, 2-acyl-glycerophosphoethanolamine, n-C16:0)
   2-Acyl-sn-glycero-3-phosphoethanolamine (n-C16:0) + Phosphatidylglycerol (dihexadecanoyl, n-C16:0) => Acyl phosphatidylglycerol (n-C16:0) + Sn-Glycero-3-phosphoethanolamine  (cytosol)
   Genes: pldB

44. Lysophospholipase L2 (acyltransferase, 2-acyl-glycerophosphoglycerol, n-C16:0)
   2-Acyl-sn-glycero-3-phosphoglycerol (n-C16:0) + Phosphatidylglycerol (dihexadecanoyl, n-C16:0) => Acyl phosphatidylglycerol (n-C16:0) + Glycerophosphoglycerol  (cytosol)
   Genes: pldB

45. Phosphatidylserine syntase (n-C16:0), EC 2.7.8.8
   CDP-1,2-dihexadecanoylglycerol + L-Serine => CMP + H+ + Phosphatidylserine (dihexadecanoyl, n-C16:0)  (cytosol)
   Genes: pssA

46. Phosphatidylserine decarboxylase (n-C16:0), EC 4.1.1.65
   H+ + Phosphatidylserine (dihexadecanoyl, n-C16:0) => CO2 + Phosphatidylethanolamine (dihexadecanoyl, n-C16:0)  (cytosol)
   Genes: psd

47. Acyl-phosphate:glycerol-3-phosphate acyltransferase (C16:1)
   Glycerol 3-phosphate + Hexadecanoyl-phosphate (n-C16:1) => 1-hexadec-9-enoyl-sn-glycerol 3-phosphate + H+ + Phosphate  (cytosol)
   Genes: plsY

48. 1-hexadec-7-enoyl-sn-glycerol 3-phosphate O-acyltransferase (n-C16:1), EC 2.3.1.51
   1-hexadec-9-enoyl-sn-glycerol 3-phosphate + Cis-hexadec-9-enoyl-[acyl-carrier protein] (n-C16:1) => Acyl carrier protein + 1,2-dihexadec-9-enoyl-sn-glycerol 3-phosphate  (cytosol)
   Genes: plsC

49. CDP-diacylglycerol synthetase (n-C16:1), EC 2.7.7.41
   CTP + H+ + 1,2-dihexadec-9-enoyl-sn-glycerol 3-phosphate => CDP-1,2-dihexadec-9-enoylglycerol + Diphosphate  (cytosol)
   Genes: cdsA

50. CDP-Diacylglycerol pyrophostatase (n-C16:1), EC 3.6.1.26
   CDP-1,2-dihexadec-9-enoylglycerol + H2O => CMP + 2 H+ + 1,2-dihexadec-9-enoyl-sn-glycerol 3-phosphate  (cytosol)
   Genes: cdh

51. Phosphatidate phosphatase (n-C16:1)
   H2O + 1,2-dihexadec-9-enoyl-sn-glycerol 3-phosphate => 1,2-Diacyl-sn-glycerol (dihexadec-9-enoyl, n-C16:1) + Phosphate  (cytosol)
   Genes: pgpB

52. Diacylglycerol kinase (n-C16:1)
   1,2-Diacyl-sn-glycerol (dihexadec-9-enoyl, n-C16:1) + ATP => ADP + H+ + 1,2-dihexadec-9-enoyl-sn-glycerol 3-phosphate  (cytosol)
   Genes: dgkA

53. Phosphatidylglycerol synthase (n-C16:1), EC 2.7.8.5
   CDP-1,2-dihexadec-9-enoylglycerol + Glycerol 3-phosphate => CMP + H+ + Phosphatidylglycerophosphate (dihexadec-9-enoyl, n-C16:1)  (cytosol)
   Genes: pgsA

54. Phosphatidylglycerol phosphate phosphatase (n-C16:1), EC 3.1.3.27
   H2O + Phosphatidylglycerophosphate (dihexadec-9-enoyl, n-C16:1) => Phosphatidylglycerol (dihexadec-9-enoyl, n-C16:1) + Phosphate  (cytosol)
   Genes: pgpA or pgpB

55. Cyclopropane fatty acid synthase (Phosphatidylglycerol, n-C16:0), EC 2.1.1.79
   2 S-Adenosyl-L-methionine + Phosphatidylglycerol (dihexadec-9-enoyl, n-C16:1) => 2 S-Adenosyl-L-homocysteine + Cyclopropane phosphatidylglycerol (dihexadec-9,10-cyclo-anoyl, n-C16:0 cyclo) + 2 H+  (cytosol)
   Genes: cfa

56. Lysophospholipase L2 (acyltransferase, 2-acyl-glycerophosphoethanolamine, n-C16:1)
   2-Acyl-sn-glycero-3-phosphoethanolamine (n-C16:1) + Phosphatidylglycerol (dihexadec-9-enoyl, n-C16:1) => Acyl phosphatidylglycerol (n-C16:1) + Sn-Glycero-3-phosphoethanolamine  (cytosol)
   Genes: pldB

57. Lysophospholipase L2 (acyltransferase, 2-acyl-glycerophosphoglycerol, n-C16:1)
   2-Acyl-sn-glycero-3-phosphoglycerol (n-C16:1) + Phosphatidylglycerol (dihexadec-9-enoyl, n-C16:1) => Acyl phosphatidylglycerol (n-C16:1) + Glycerophosphoglycerol  (cytosol)
   Genes: pldB

58. Phosphatidylserine syntase (n-C16:1), EC 2.7.8.8
   CDP-1,2-dihexadec-9-enoylglycerol + L-Serine => CMP + H+ + Phosphatidylserine (dihexadec-9-enoyl, n-C16:1)  (cytosol)
   Genes: pssA

59. Phosphatidylserine decarboxylase (n-C16:1), EC 4.1.1.65
   H+ + Phosphatidylserine (dihexadec-9-enoyl, n-C16:1) => CO2 + Phosphatidylethanolamine (dihexadec-9enoyl, n-C16:1)  (cytosol)
   Genes: psd

60. Cyclopropane fatty acid synthase (Phosphatidylethanolamine, n-C16:0), EC 2.1.1.79
   2 S-Adenosyl-L-methionine + Phosphatidylethanolamine (dihexadec-9enoyl, n-C16:1) => 2 S-Adenosyl-L-homocysteine + Cyclopropane phosphatidylethanolamine (dihexadec-9,10-cyclo-anoyl, n-C16:0 cyclo) + 2 H+  (cytosol)
   Genes: cfa

61. Acyl-phosphate:glycerol-3-phosphate acyltransferase (C18:0)
   Glycerol 3-phosphate + Octadecanoyl-phosphate (n-C18:0) => 1-octadecanoyl-sn-glycerol 3-phosphate + H+ + Phosphate  (cytosol)
   Genes: plsY

62. 1-octadecanoyl-sn-glycerol 3-phosphate O-acyltransferase (n-C18:0), EC 2.3.1.51
   1-octadecanoyl-sn-glycerol 3-phosphate + Octadecanoyl-ACP (n-C18:0ACP) => Acyl carrier protein + 1,2-dioctadecanoyl-sn-glycerol 3-phosphate  (cytosol)
   Genes: plsC

63. CDP-diacylglycerol synthetase (n-C18:0), EC 2.7.7.41
   CTP + H+ + 1,2-dioctadecanoyl-sn-glycerol 3-phosphate => CDP-1,2-dioctadecanoylglycerol + Diphosphate  (cytosol)
   Genes: cdsA

64. CDP-Diacylglycerol pyrophostatase (n-C18:0), EC 3.6.1.26
   CDP-1,2-dioctadecanoylglycerol + H2O => CMP + 2 H+ + 1,2-dioctadecanoyl-sn-glycerol 3-phosphate  (cytosol)
   Genes: cdh

65. Phosphatidate phosphatase (n-C18:0)
   H2O + 1,2-dioctadecanoyl-sn-glycerol 3-phosphate => 1,2-Diacyl-sn-glycerol (dioctadecanoyl, n-C18:0) + Phosphate  (cytosol)
   Genes: pgpB

66. Diacylglycerol kinase (n-C18:0)
   1,2-Diacyl-sn-glycerol (dioctadecanoyl, n-C18:0) + ATP => ADP + H+ + 1,2-dioctadecanoyl-sn-glycerol 3-phosphate  (cytosol)
   Genes: dgkA

67. Phosphatidylglycerol synthase (n-C18:0), EC 2.7.8.5
   CDP-1,2-dioctadecanoylglycerol + Glycerol 3-phosphate => CMP + H+ + Phosphatidylglycerophosphate (dioctadecanoyl, n-C18:0)  (cytosol)
   Genes: pgsA

68. Phosphatidylglycerol phosphate phosphatase (n-C18:0), EC 3.1.3.27
   H2O + Phosphatidylglycerophosphate (dioctadecanoyl, n-C18:0) => Phosphatidylglycerol (dioctadecanoyl, n-C18:0) + Phosphate  (cytosol)
   Genes: pgpA or pgpB

69. Lysophospholipase L2 (acyltransferase, 2-acyl-glycerophosphoethanolamine, n-C18:0)
   2-Acyl-sn-glycero-3-phosphoethanolamine (n-C18:0) + Phosphatidylglycerol (dioctadecanoyl, n-C18:0) => Acyl phosphatidylglycerol (n-C18:0) + Sn-Glycero-3-phosphoethanolamine  (cytosol)
   Genes: pldB

70. Lysophospholipase L2 (acyltransferase, 2-acyl-glycerophosphoglycerol, n-C18:0)
   2-Acyl-sn-glycero-3-phosphoglycerol (n-C18:0) + Phosphatidylglycerol (dioctadecanoyl, n-C18:0) => Acyl phosphatidylglycerol (n-C18:0) + Glycerophosphoglycerol  (cytosol)
   Genes: pldB

71. Phosphatidylserine syntase (n-C18:0), EC 2.7.8.8
   CDP-1,2-dioctadecanoylglycerol + L-Serine => CMP + H+ + Phosphatidylserine (dioctadecanoyl, n-C18:0)  (cytosol)
   Genes: pssA

72. Phosphatidylserine decarboxylase (n-C18:0), EC 4.1.1.65
   H+ + Phosphatidylserine (dioctadecanoyl, n-C18:0) => CO2 + Phosphatidylethanolamine (dioctadecanoyl, n-C18:0)  (cytosol)
   Genes: psd

73. Acyl-phosphate:glycerol-3-phosphate acyltransferase (C18:1)
   Glycerol 3-phosphate + Octadecanoyl-phosphate (n-C18:1) => 1-octadec-11-enoyl-sn-glycerol 3-phosphate + H+ + Phosphate  (cytosol)
   Genes: plsY

74. 1-octadec-7-enoyl-sn-glycerol 3-phosphate O-acyltransferase (n-C18:1), EC 2.3.1.51
   1-octadec-11-enoyl-sn-glycerol 3-phosphate + Cis-octadec-11-enoyl-[acyl-carrier protein] (n-C18:1) => Acyl carrier protein + 1,2-dioctadec-11-enoyl-sn-glycerol 3-phosphate  (cytosol)
   Genes: plsC

75. CDP-diacylglycerol synthetase (n-C18:1), EC 2.7.7.41
   CTP + H+ + 1,2-dioctadec-11-enoyl-sn-glycerol 3-phosphate => CDP-1,2-dioctadec-11-enoylglycerol + Diphosphate  (cytosol)
   Genes: cdsA

76. CDP-Diacylglycerol pyrophostatase (n-C18:1), EC 3.6.1.26
   CDP-1,2-dioctadec-11-enoylglycerol + H2O => CMP + 2 H+ + 1,2-dioctadec-11-enoyl-sn-glycerol 3-phosphate  (cytosol)
   Genes: cdh

77. Phosphatidate phosphatase (n-C18:1)
   H2O + 1,2-dioctadec-11-enoyl-sn-glycerol 3-phosphate => 1,2-Diacyl-sn-glycerol (dioctadec-11-enoyl, n-C18:1) + Phosphate  (cytosol)
   Genes: pgpB

78. Diacylglycerol kinase (n-C18:1)
   1,2-Diacyl-sn-glycerol (dioctadec-11-enoyl, n-C18:1) + ATP => ADP + H+ + 1,2-dioctadec-11-enoyl-sn-glycerol 3-phosphate  (cytosol)
   Genes: dgkA

79. Phosphatidylglycerol synthase (n-C18:1), EC 2.7.8.5
   CDP-1,2-dioctadec-11-enoylglycerol + Glycerol 3-phosphate => CMP + H+ + Phosphatidylglycerophosphate (dioctadec-11-enoyl, n-C18:1)  (cytosol)
   Genes: pgsA

80. Phosphatidylglycerol phosphate phosphatase (n-C18:1), EC 3.1.3.27
   H2O + Phosphatidylglycerophosphate (dioctadec-11-enoyl, n-C18:1) => Phosphatidylglycerol (dioctadec-11-enoyl, n-C18:1) + Phosphate  (cytosol)
   Genes: pgpB or pgpA

81. Cyclopropane fatty acid synthase (Phosphatidylglycerol, n-C18:0), EC 2.1.1.79
   2 S-Adenosyl-L-methionine + Phosphatidylglycerol (dioctadec-11-enoyl, n-C18:1) => 2 S-Adenosyl-L-homocysteine + Cyclopropane phosphatidylglycerol (dioctadec-11,12-cyclo-anoyl, n-C18:0 cyclo) + 2 H+  (cytosol)
   Genes: cfa

82. Lysophospholipase L2 (acyltransferase, 2-acyl-glycerophosphoethanolamine, n-C18:1)
   2-Acyl-sn-glycero-3-phosphoethanolamine (n-C18:1) + Phosphatidylglycerol (dioctadec-11-enoyl, n-C18:1) => Acyl phosphatidylglycerol (n-C18:1) + Sn-Glycero-3-phosphoethanolamine  (cytosol)
   Genes: pldB

83. Lysophospholipase L2 (acyltransferase, 2-acyl-glycerophosphoglycerol, n-C18:1)
   2-Acyl-sn-glycero-3-phosphoglycerol (n-C18:1) + Phosphatidylglycerol (dioctadec-11-enoyl, n-C18:1) => Acyl phosphatidylglycerol (n-C18:1) + Glycerophosphoglycerol  (cytosol)
   Genes: pldB

84. Phosphatidylserine syntase (n-C18:1), EC 2.7.8.8
   CDP-1,2-dioctadec-11-enoylglycerol + L-Serine => CMP + H+ + Phosphatidylserine (dioctadec-11-enoyl, n-C18:1)  (cytosol)
   Genes: pssA

85. Phosphatidylserine decarboxylase (n-C18:1), EC 4.1.1.65
   H+ + Phosphatidylserine (dioctadec-11-enoyl, n-C18:1) => CO2 + Phosphatidylethanolamine (dioctadec-11-enoyl, n-C18:1)  (cytosol)
   Genes: psd

86. Cyclopropane fatty acid synthase (Phosphatidylethanolamine, n-C18:0), EC 2.1.1.79
   2 S-Adenosyl-L-methionine + Phosphatidylethanolamine (dioctadec-11-enoyl, n-C18:1) => 2 S-Adenosyl-L-homocysteine + Cyclopropane phosphatidylethanolamine (dioctadec-11,12-cyclo-anoyl, n-C18:0 cyclo) + 2 H+  (cytosol)
   Genes: cfa

87. Glycerol-3-phosphate acyltransferase (C12:0), EC 2.3.1.15
   Dodecanoyl-ACP (n-C12:0ACP) + Glycerol 3-phosphate => 1-dodecanoyl-sn-glycerol 3-phosphate + Acyl carrier protein  (cytosol)
   Genes: acpP and plsB

88. Glycerol-3-phosphate acyltransferase (C14:0), EC 2.3.1.15
   Glycerol 3-phosphate + Myristoyl-ACP (n-C14:0ACP) => 1-tetradecanoyl-sn-glycerol 3-phosphate + Acyl carrier protein  (cytosol)
   Genes: acpP and plsB

89. Glycerol-3-phosphate acyltransferase (C14:1), EC 2.3.1.15
   Glycerol 3-phosphate + Cis-tetradec-7-enoyl-[acyl-carrier protein] (n-C14:1) => 1-tetradec-7-enoyl-sn-glycerol 3-phosphate + Acyl carrier protein  (cytosol)
   Genes: acpP and plsB

90. Glycerol-3-phosphate acyltransferase (C16:0), EC 2.3.1.15
   Glycerol 3-phosphate + Palmitoyl-ACP (n-C16:0ACP) => 1-hexadecanoyl-sn-glycerol 3-phosphate + Acyl carrier protein  (cytosol)
   Genes: acpP and plsB

91. Glycerol-3-phosphate acyltransferase (C16:1), EC 2.3.1.15
   Glycerol 3-phosphate + Cis-hexadec-9-enoyl-[acyl-carrier protein] (n-C16:1) => 1-hexadec-9-enoyl-sn-glycerol 3-phosphate + Acyl carrier protein  (cytosol)
   Genes: acpP and plsB

92. Glycerol-3-phosphate acyltransferase (C18:0), EC 2.3.1.15
   Glycerol 3-phosphate + Octadecanoyl-ACP (n-C18:0ACP) => 1-octadecanoyl-sn-glycerol 3-phosphate + Acyl carrier protein  (cytosol)
   Genes: acpP and plsB

93. Glycerol-3-phosphate acyltransferase (C18:1), EC 2.3.1.15
   Glycerol 3-phosphate + Cis-octadec-11-enoyl-[acyl-carrier protein] (n-C18:1) => 1-octadec-11-enoyl-sn-glycerol 3-phosphate + Acyl carrier protein  (cytosol)
   Genes: acpP and plsB

94. Phosphatidylserine syntase (n-C14:0)
   CDP-1,2-ditetradecanoylglycerol + L-Serine => CMP + H+ + Phosphatidylserine (ditetradecanoyl, n-C14:0)  (cytosol)
   Genes: pssA

95. Phosphatidylserine decarboxylase (n-C14:0)
   H+ + Phosphatidylserine (ditetradecanoyl, n-C14:0) => CO2 + Phosphatidylethanolamine (ditetradecanoyl, n-C14:0)  (cytosol)
   Genes: psd

96. Lysophospholipase L2 (acyltransferase, 2-acyl-glycerophosphoglycerol, n-C12:0)
   2-Acyl-sn-glycero-3-phosphoglycerol (n-C12:0) + Phosphatidylglycerol (didodecanoyl, n-C12:0) => Acyl phosphatidylglycerol (n-C12:0) + Glycerophosphoglycerol  (cytosol)
   Genes: pldB

97. Phosphatidylserine syntase (n-C12:0), EC 2.7.8.8
   CDP-1,2-didodecanoylglycerol + L-Serine => CMP + H+ + Phosphatidylserine (didodecanoyl, n-C12:0)  (cytosol)
   Genes: pssA

98. Phosphatidylserine decarboxylase (n-C12:0), EC 4.1.1.65
   H+ + Phosphatidylserine (didodecanoyl, n-C12:0) => CO2 + Phosphatidylethanolamine (didodecanoyl, n-C12:0)  (cytosol)
   Genes: psd

99. Acylphosphatase (C12:0)
   Dodecanoly-phosphate (n-C12:0) + H2O => Dodecanoate (n-C12:0) + 2 H+ + Phosphate  (cytosol)
   Genes: yccX

100. 2-acyl-glycerophospho-ethanolamine acyltransferase (n-C12:0)
   2-Acyl-sn-glycero-3-phosphoethanolamine (n-C12:0) + ATP + Dodecanoate (n-C12:0) => AMP + Phosphatidylethanolamine (didodecanoyl, n-C12:0) + Diphosphate  (cytosol)
   Genes: aas

101. 2-acyl-glycerophospho-glycerol acyltransferase (n-C12:0)
   2-Acyl-sn-glycero-3-phosphoglycerol (n-C12:0) + ATP + Dodecanoate (n-C12:0) => AMP + Phosphatidylglycerol (didodecanoyl, n-C12:0) + Diphosphate  (cytosol)
   Genes: aas

102. Acyl-(acyl carrier protein):phosphate acyltransferase (C14:0)
   H+ + Myristoyl-ACP (n-C14:0ACP) + Phosphate => Acyl carrier protein + Tetradecanoyl-phosphate (n-C14:0)  (cytosol)
   Genes: acpP and plsX

103. Acylphosphatase (C14:0)
   H2O + Tetradecanoyl-phosphate (n-C14:0) => 2 H+ + Phosphate + Tetradecanoate (n-C14:0)  (cytosol)
   Genes: yccX

104. 2-acyl-glycerophospho-ethanolamine acyltransferase (n-C14:0)
   2-Acyl-sn-glycero-3-phosphoethanolamine (n-C14:0) + ATP + Tetradecanoate (n-C14:0) => AMP + Phosphatidylethanolamine (ditetradecanoyl, n-C14:0) + Diphosphate  (cytosol)
   Genes: aas

105. 2-acyl-glycerophospho-glycerol acyltransferase (n-C14:0)
   2-Acyl-sn-glycero-3-phosphoglycerol (n-C14:0) + ATP + Tetradecanoate (n-C14:0) => AMP + Phosphatidylglycerol (ditetradecanoyl, n-C14:0) + Diphosphate  (cytosol)
   Genes: aas

106. Acyl-(acyl carrier protein):phosphate acyltransferase (C14:1)
   H+ + Phosphate + Cis-tetradec-7-enoyl-[acyl-carrier protein] (n-C14:1) => Acyl carrier protein + Tetradecanoyl-phosphate (n-C14:1)  (cytosol)
   Genes: acpP and plsX

107. Acylphosphatase (C14:1)
   H2O + Tetradecanoyl-phosphate (n-C14:1) => 2 H+ + Phosphate + Tetradecenoate (n-C14:1)  (cytosol)
   Genes: yccX

108. 2-acyl-glycerophospho-ethanolamine acyltransferase (n-C14:1)
   2-Acyl-sn-glycero-3-phosphoethanolamine (n-C14:1) + ATP + Tetradecenoate (n-C14:1) => AMP + Phosphatidylethanolamine (ditetradec-7-enoyl, n-C14:1) + Diphosphate  (cytosol)
   Genes: aas

109. 2-acyl-glycerophospho-glycerol acyltransferase (n-C14:1)
   2-Acyl-sn-glycero-3-phosphoglycerol (n-C14:1) + ATP + Tetradecenoate (n-C14:1) => AMP + Phosphatidylglycerol (ditetradec-7-enoyl, n-C14:1) + Diphosphate  (cytosol)
   Genes: aas

110. Acyl-(acyl carrier protein):phosphate acyltransferase (C16:0)
   H+ + Palmitoyl-ACP (n-C16:0ACP) + Phosphate => Acyl carrier protein + Hexadecanoyl-phosphate (n-C16:0)  (cytosol)
   Genes: acpP and plsX

111. Acylphosphatase (C16:0)
   H2O + Hexadecanoyl-phosphate (n-C16:0) => 2 H+ + Hexadecanoate (n-C16:0) + Phosphate  (cytosol)
   Genes: yccX

112. 2-acyl-glycerophospho-ethanolamine acyltransferase (n-C16:0), EC 2.3.1.40
   2-Acyl-sn-glycero-3-phosphoethanolamine (n-C16:0) + ATP + Hexadecanoate (n-C16:0) => AMP + Phosphatidylethanolamine (dihexadecanoyl, n-C16:0) + Diphosphate  (cytosol)
   Genes: aas

113. 2-acyl-glycerophospho-glycerol acyltransferase (n-C16:0)
   2-Acyl-sn-glycero-3-phosphoglycerol (n-C16:0) + ATP + Hexadecanoate (n-C16:0) => AMP + Phosphatidylglycerol (dihexadecanoyl, n-C16:0) + Diphosphate  (cytosol)
   Genes: aas

114. Acyl-(acyl carrier protein):phosphate acyltransferase (C16:1)
   H+ + Cis-hexadec-9-enoyl-[acyl-carrier protein] (n-C16:1) + Phosphate => Acyl carrier protein + Hexadecanoyl-phosphate (n-C16:1)  (cytosol)
   Genes: acpP and plsX

115. Acylphosphatase (C16:1)
   H2O + Hexadecanoyl-phosphate (n-C16:1) => 2 H+ + Hexadecenoate (n-C16:1) + Phosphate  (cytosol)
   Genes: yccX

116. 2-acyl-glycerophospho-ethanolamine acyltransferase (n-C16:1)
   2-Acyl-sn-glycero-3-phosphoethanolamine (n-C16:1) + ATP + Hexadecenoate (n-C16:1) => AMP + Phosphatidylethanolamine (dihexadec-9enoyl, n-C16:1) + Diphosphate  (cytosol)
   Genes: aas

117. 2-acyl-glycerophospho-glycerol acyltransferase (n-C16:1)
   2-Acyl-sn-glycero-3-phosphoglycerol (n-C16:1) + ATP + Hexadecenoate (n-C16:1) => AMP + Phosphatidylglycerol (dihexadec-9-enoyl, n-C16:1) + Diphosphate  (cytosol)
   Genes: aas

118. Acyl-(acyl carrier protein):phosphate acyltransferase (C18:0)
   H+ + Octadecanoyl-ACP (n-C18:0ACP) + Phosphate => Acyl carrier protein + Octadecanoyl-phosphate (n-C18:0)  (cytosol)
   Genes: acpP and plsX

119. Acylphosphatase (C18:0)
   H2O + Octadecanoyl-phosphate (n-C18:0) => 2 H+ + Octadecanoate (n-C18:0) + Phosphate  (cytosol)
   Genes: yccX

120. 2-acyl-glycerophospho-ethanolamine acyltransferase (n-C18:0), EC 2.3.1.40
   2-Acyl-sn-glycero-3-phosphoethanolamine (n-C18:0) + ATP + Octadecanoate (n-C18:0) => AMP + Phosphatidylethanolamine (dioctadecanoyl, n-C18:0) + Diphosphate  (cytosol)
   Genes: aas

121. 2-acyl-glycerophospho-glycerol acyltransferase (n-C18:0)
   2-Acyl-sn-glycero-3-phosphoglycerol (n-C18:0) + ATP + Octadecanoate (n-C18:0) => AMP + Phosphatidylglycerol (dioctadecanoyl, n-C18:0) + Diphosphate  (cytosol)
   Genes: aas

122. Acyl-(acyl carrier protein):phosphate acyltransferase (C18:1)
   H+ + Cis-octadec-11-enoyl-[acyl-carrier protein] (n-C18:1) + Phosphate => Acyl carrier protein + Octadecanoyl-phosphate (n-C18:1)  (cytosol)
   Genes: acpP and plsX

123. Acylphosphatase (C18:1)
   H2O + Octadecanoyl-phosphate (n-C18:1) => 2 H+ + Octadecenoate (n-C18:1) + Phosphate  (cytosol)
   Genes: yccX

124. 2-acyl-glycerophospho-ethanolamine acyltransferase (n-C18:1)
   2-Acyl-sn-glycero-3-phosphoethanolamine (n-C18:1) + ATP + Octadecenoate (n-C18:1) => AMP + Phosphatidylethanolamine (dioctadec-11-enoyl, n-C18:1) + Diphosphate  (cytosol)
   Genes: aas

125. 2-acyl-glycerophospho-glycerol acyltransferase (n-C18:1)
   2-Acyl-sn-glycero-3-phosphoglycerol (n-C18:1) + ATP + Octadecenoate (n-C18:1) => AMP + Phosphatidylglycerol (dioctadec-11-enoyl, n-C18:1) + Diphosphate  (cytosol)
   Genes: aas